Glyoxylate and dicarboxylate metabolism - Nocardioides sp. TF02-7
KEGG pathway nof00630
Organism: Nocardioides sp. TF02-7 (Prokaryotes > Bacteria > Actinomycetota > Nocardioides)
Genes are placed on KEGG's reference pathway by orthology. The organism may not use every step.
Only part of this genome's gene assignments is listed here.
Class: Metabolism > Carbohydrate metabolism

## Reactions
  Acetyl-CoA => Acetoacetyl-CoA. 2 Acetyl-CoA <=> CoA + Acetoacetyl-CoA (R00238, EC 2.3.1.9). Catalysed by acetyl-CoA C-acetyltransferase: MF408_16650.
  (R)-Methylmalonyl-CoA <=> Succinyl-CoA (R00833, EC 5.4.99.2). Catalysed by methylmalonyl-CoA mutase: scpA (MF408_03335).
  Glycine => Ammonia. Glycine + Tetrahydrofolate + NAD+ <=> 5,10-Methylenetetrahydrofolate + Ammonia + CO2 + NADH + H+ (R01221, EC 1.4.1.27). Catalysed by dihydrolipoyl dehydrogenase: lpdA (MF408_23835); glycine cleavage system H protein: gcvH (MF408_22500).
  D-Glycerate => 2-Phospho-D-glycerate. D-Glycerate + ATP <=> 2-Phospho-D-glycerate + ADP (R08572, EC 2.7.1.165). Catalysed by glycerate 2-kinase: MF408_18950.
  4-Hydroxy-2-oxoglutarate <=> Pyruvate + Glyoxylate (R00470, EC 4.1.3.42). Catalysed by 2-dehydro-3-deoxyphosphogluconate aldolase / (4S)-4-hydroxy-2-oxoglutarate aldolase: eda (MF408_10095), eda (MF408_11365).
  meso-Tartaric acid <=> 2-Hydroxy-3-oxosuccinate. meso-Tartaric acid + NAD+ <=> 2-Hydroxy-3-oxosuccinate + NADH + H+ (R02545, EC 1.1.1.93). Catalysed by tartrate dehydrogenase/decarboxylase / D-malate dehydrogenase: MF408_08630.
  (R,R)-Tartaric acid <=> 2-Hydroxy-3-oxosuccinate. (R,R)-Tartaric acid + NAD+ <=> 2-Hydroxy-3-oxosuccinate + NADH + H+ (R06180, EC 1.1.1.93). Catalysed by tartrate dehydrogenase/decarboxylase / D-malate dehydrogenase: MF408_08630.
